Pathway: Lipopolysaccharide biosynthesis - Halomonas sp. DN3
KEGG pathway hadn00540
Organism: Halomonas sp. DN3 (Prokaryotes > Bacteria > other Gammaproteobacteria > Halomonas)
Projected from a reference pathway through KEGG orthologs, so not all of it need apply to this organism.
Only part of this genome's gene assignments is listed here.
Class: Metabolism > Glycan biosynthesis and metabolism

Lipopolysaccharide (LPS) is the major component of the outer membrane of Gram-negative bacteria consisting of three domains: a hydrophobic anchor called lipid A, a non-repeating core oligosaccharide (OS) and a repetitive glycan polymer called O-antigen or O-polysaccharide (O-PS). The enzymes for the biosynthesis of lipid A are well conserved among Gram-negative bacterial species. The core OS connecting lipid A with O-antigen is divided into inner and outer parts. Five core types, K-12 and R1-R4, are identified in Escherichia coli, with the common inner part composed of Kdo (ketodeoxyoctulosonic acid) and Hep (heptose) residues and the outer part made of various sugar residues. O-antigen is the most variable part used for serotyping of pathogenic Escherichia coli, where about 170 types are known. All three domains are involved in toxicity, pathogenicity, antimicrobial resistance and other activities.

## KDO2-lipid A biosynthesis, Raetz pathway, LpxL-LpxM type (module M00060, partly present)
Step 1: UDP-N-acetyl-alpha-D-glucosamine => UDP-3-O-(3-hydroxytetradecanoyl)-N-acetylglucosamine. (3R)-3-Hydroxytetradecanoyl-[acyl-carrier protein] + UDP-N-acetyl-alpha-D-glucosamine <=> Acyl-carrier protein + UDP-3-O-(3-hydroxytetradecanoyl)-N-acetylglucosamine (R04567, EC 2.3.1.129). Catalysed by UDP-N-acetylglucosamine acyltransferase: lpxA (NKF27_17160).
Step 2: UDP-3-O-(3-hydroxytetradecanoyl)-N-acetylglucosamine => UDP-3-O-(3-hydroxytetradecanoyl)-D-glucosamine. UDP-3-O-(3-hydroxytetradecanoyl)-N-acetylglucosamine + H2O <=> UDP-3-O-(3-hydroxytetradecanoyl)-D-glucosamine + Acetate (R04587, EC 3.5.1.108). Catalysed by UDP-3-O-[3-hydroxymyristoyl] N-acetylglucosamine deacetylase: lpxC (NKF27_07860).
Step 3: UDP-3-O-(3-hydroxytetradecanoyl)-D-glucosamine => UDP-2,3-bis(3-hydroxytetradecanoyl)glucosamine. UDP-3-O-(3-hydroxytetradecanoyl)-D-glucosamine + (3R)-3-Hydroxytetradecanoyl-[acyl-carrier protein] <=> UDP-2,3-bis(3-hydroxytetradecanoyl)glucosamine + Acyl-carrier protein (R04550, EC 2.3.1.191). Catalysed by UDP-3-O-[3-hydroxymyristoyl] glucosamine N-acyltransferase: lpxD (NKF27_17170).
Step 4: UDP-2,3-bis(3-hydroxytetradecanoyl)glucosamine => Lipid X. Reaction R04549.
Step 5: UDP-2,3-bis(3-hydroxytetradecanoyl)glucosamine + Lipid X => Lipid A disaccharide. UDP-2,3-bis(3-hydroxytetradecanoyl)glucosamine + Lipid X <=> UDP + Lipid A disaccharide (R04606, EC 2.4.1.182). Catalysed by lipid-A-disaccharide synthase: lpxB (NKF27_17155).
Step 6: Lipid A disaccharide => 2,3,2'3'-Tetrakis(3-hydroxytetradecanoyl)-D-glucosaminyl-1,6-beta-D-glucosamine 1,4'-bisphosphate. ATP + Lipid A disaccharide <=> ADP + 2,3,2'3'-Tetrakis(3-hydroxytetradecanoyl)-D-glucosaminyl-1,6-beta-D-glucosamine 1,4'-bisphosphate (R04657, EC 2.7.1.130). Catalysed by tetraacyldisaccharide 4'-kinase: lpxK (NKF27_07925).
Step 7: 2,3,2'3'-Tetrakis(3-hydroxytetradecanoyl)-D-glucosaminyl-1,6-beta-D-glucosamine 1,4'-bisphosphate => 3-Deoxy-D-manno-octulosonyl-lipid IV(A). 2,3,2'3'-Tetrakis(3-hydroxytetradecanoyl)-D-glucosaminyl-1,6-beta-D-glucosamine 1,4'-bisphosphate + CMP-3-deoxy-D-manno-octulosonate <=> 3-Deoxy-D-manno-octulosonyl-lipid IV(A) + CMP (R04658, EC 2.4.99.12). Catalysed by 3-deoxy-D-manno-octulosonic-acid transferase: waaA (NKF27_00095).
Step 8: 3-Deoxy-D-manno-octulosonyl-lipid IV(A) => KDO2-lipid IVA. 3-Deoxy-D-manno-octulosonyl-lipid IV(A) + CMP-3-deoxy-D-manno-octulosonate <=> KDO2-lipid IVA + CMP (R05074, EC 2.4.99.13). Catalysed by 3-deoxy-D-manno-octulosonic-acid transferase: waaA.
Step 9: KDO2-lipid IVA => Lauroyl-KDO2-lipid IV(A). Reaction R05146.
Step 10: Lauroyl-KDO2-lipid IV(A) => KDO2-lipid A. Reaction R05075.

## Further reactions
* Lipid IVB => Deacyl-lipid IVB. Lipid IVB + H2O <=> Deacyl-lipid IVB + (R)-3-Hydroxymyristic acid (R12198, EC 3.1.1.-). Catalysed by lipid A 3-O-deacylase: NKF27_20810.
* 2,3,2'3'-Tetrakis(3-hydroxytetradecanoyl)-D-glucosaminyl-1,6-beta-D-glucosamine 1,4'-bisphosphate => Deacyl-lipid IVA. 2,3,2'3'-Tetrakis(3-hydroxytetradecanoyl)-D-glucosaminyl-1,6-beta-D-glucosamine 1,4'-bisphosphate + H2O <=> Deacyl-lipid IVA + (R)-3-Hydroxymyristic acid (R12199, EC 3.1.1.-). Catalysed by lipid A 3-O-deacylase: NKF27_20810.
* 3-Deoxy-D-manno-octulosonyl-lipid IV(A) + CMP-3-deoxy-D-manno-octulosonate <=> Di[3-deoxy-D-manno-octulosonyl]-lipid IV(A) + CMP (R06285, EC 2.4.99.13). Catalysed by 3-deoxy-D-manno-octulosonic-acid transferase: waaA.

## Other genes on the map
* waaF (NKF27_00055): lipopolysaccharide heptosyltransferase II [K02843; EC 2.4.99.24]
* NKF27_12410: O-antigen ligase family protein [K02847; EC 2.4.99.26]
